AGORA2 Salmonella enterica subsp enterica serovar Enteritidis str 77 0424: Aminosugar metabolism
Organism: Salmonella enterica subsp enterica serovar Enteritidis str 77 0424
16 reactions and 16 genes.

- N-acetyl-D-glucosamine + ATP → N-acetyl-D-glucosamine 6-phosphate(2-) + ADP + proton in the cytosol. N-Acetylglucosamine Kinase (EC 2.7.1.59), no gene assigned.
- N-acetyl-D-glucosamine 6-phosphate(2-) + Water → Acetate + D-Glucosamine 6-phosphate in the cytosol. N-Acetylglucosamine-6-Phosphate Deacetylase (EC 3.5.1.25), encoded by SEEE0424_RS34415.
- D-Glucosamine 6-phosphate + Water → D-Fructose 6-phosphate + Ammonium in the cytosol. Glucosamine-6-Phosphate Deaminase (EC 3.5.99.6), encoded by SEEE0424_RS34410.
- D-Fructose 6-phosphate + L-glutamine → D-Glucosamine 6-phosphate + L-glutamate in the cytosol. Glutamine-Fructose-6-Phosphate Transaminase (EC 2.6.1.16), encoded by 891411.3.1853.peg or 891411.3.3234.peg.
- N-acetyl-D-mannosamine 6-phosphate(2-) ⇌ N-acetyl-D-glucosamine 6-phosphate(2-) in the cytosol. N-acetylmannosamine 6-phosphate epimerase (EC 5.1.3.9), encoded by SEEE0424_RS45455 or SEEE0424_RS42880.
- N-acetylneuraminate → N-acetyl-D-mannosamine + Pyruvate in the cytosol. N-Acetylneuraminate lyase (EC 4.1.3.3), encoded by SEEE0424_RS45465.
- N-acetyl-D-mannosamine + ATP → N-acetyl-D-mannosamine 6-phosphate(2-) + ADP + proton in the cytosol. N-Acetyl-D-Mannosamine Kinase (EC 2.7.1.60), encoded by SEEE0424_RS45450.
- Water + UDP-N-acetyl-alpha-D-glucosamine(2-) ⇌ N-acetyl-D-mannosamine + proton + UDP in the cytosol. UDP-N-acetyl-D-glucosamine 2-epimerase (Hydrolysis) (EC 3.2.1.183, 5.1.3.14, 5.1.3.7), encoded by SEEE0424_RS24060.
- CDPglucose → CDP-4-dehydro-6-deoxy-D-glucose + Water in the cytosol. CDPglucose 4,6-hydro-lyase (EC 4.2.1.45), encoded by SEEE0424_RS38100.
- ATP + D-Glucosamine → ADP + D-Glucosamine 6-phosphate + proton in the cytosol. Hexokinase (D-Glucosamine:ATP) (EC 2.7.1.1, 2.7.1.8), no gene assigned.
- N-Acetyl-D-glucosamine 1-phosphate + proton + UTP → Diphosphate + UDP-N-acetyl-alpha-D-glucosamine(2-) in the cytosol. UDP-N-Acetylglucosamine Diphosphorylase (EC 2.7.7.23), encoded by 891411.3.3235_5_4.peg.
- UDP-N-acetyl-alpha-D-glucosamine(2-) ⇌ UDP-N-acetyl-D-mannosamine in the cytosol. UDP-N-acetylglucosamine 2-epimerase (EC 5.1.3.14), encoded by SEEE0424_RS24060.
- Water + 2 Nicotinamide adenine dinucleotide + UDP-N-acetyl-D-mannosamine → 3 proton + 2 Nicotinamide adenine dinucleotide - reduced + UDP-N-acetyl-D-mannosaminouronate in the cytosol. UDP-N-acetyl-D-mannosamine oxidoreductase (EC 1.1.1.336), encoded by SEEE0424_RS24065.
- UDP-N-acetyl-alpha-D-glucosamine(2-) ⇌ UDP-N-acetyl-D-galactosamine(2-) in the cytosol. UDP-N-Acetylglucosamine 4-Epimerase (EC 5.1.3.7), encoded by SEEE0424_RS42295 or (SEEE0424_RS42295 or SEEE0424_RS38090).
- (R)-3-Hydroxytetradecanoyl-[acyl-carrier protein] + UDP-N-acetyl-alpha-D-glucosamine(2-) ⇌ acyl carrier protein + UDP-3-O-(3-hydroxytetradecanoyl)-N-acetylglucosamine in the cytosol. UDP-N-acetylglucosamine acyltransferase (EC 2.3.1.129), encoded by SEEE0424_RS29245.
- Phosphoenolpyruvate + UDP-N-acetyl-alpha-D-glucosamine(2-) ⇌ hydrogenphosphate + UDP-N-acetyl-3-O-(1-carboxyvinyl)-D-glucosamine in the cytosol. UDP-N-acetylglucosamine 1-carboxyvinyltransferase (EC 2.5.1.7), encoded by SEEE0424_RS45305.

Genes: SEEE0424_RS45465, SEEE0424_RS34415, SEEE0424_RS45455, SEEE0424_RS42880, SEEE0424_RS45450, SEEE0424_RS38100, SEEE0424_RS34410, 891411.3.1853.peg, 891411.3.3234.peg, SEEE0424_RS24065, SEEE0424_RS24060, SEEE0424_RS42295, SEEE0424_RS38090, SEEE0424_RS29245, SEEE0424_RS45305, 891411.3.3235_5_4.peg